Reactions with no subsystem in Zea mays (part 76 of 94)
Subsystem of v1 (niazchebuet/mazie_CH), a genome-scale metabolic model of Zea mays. It holds 2256 reactions and 3193 genes.

reaction | equation | compartment | EC | gene rule | PMID
MR00907[d] | ATP + Ubiquitin + Protein-L-Lysine ⇌ Diphosphate + AMP + Protein-N-Ubiquityl-Lysine |  Mesophyll cytosol | - | LOC100170245 or LOC100285280 or LOC100170245 or LOC100286356 or LOC100170245 or GRMZM2G150489 or LOC100170245 or LOC100286373 or LOC100170245 or LOC103633493 or LOC100170245 or LOC109940548 or LOC100170245 or GRMZM2G025214 or LOC100170245 or LOC103653883 or LOC100170245 or LOC103648456 or LOC100170245 or AY542798.1_FGP003 or LOC100170245 or LOC100278355 or LOC100170245 or LOC100194370 or LOC100170245 or LOC103642284 or LOC100170245 or LOC103640871 or LOC100170245 or LOC100384278 or LOC100170245 or LOC100194220 or LOC100170245 or LOC103641314 or LOC100170245 or LOC103641555 or LOC100170245 or LOC100284248 or LOC100170245 or LOC103641784 or LOC100170245 or LOC100280112 or LOC100170245 or LOC103637786 or LOC100170245 or LOC103637803 or LOC100170245 or LOC103639761 or LOC100170245 or LOC103639799 or LOC100170245 or LOC100279362 or LOC100170245 or LOC100281455 or LOC100170245 or LOC103638392 or LOC100170245 or LOC103638622 or LOC100170245 or LOC103639061 or LOC100170245 or GRMZM2G402015 or LOC100170245 or LOC100383857 or LOC100170245 or LOC100191719 or LOC100170245 or LOC103635779 or LOC100170245 or AC197705.4_FGP006 or LOC100170245 or LOC100191406 or LOC100170245 or LOC100501293 or LOC100170245 or LOC100383455 or LOC100170245 or LOC103636544 or LOC100170245 or LOC100285907 or LOC100170245 or AC191534.3_FGP003 or LOC100170245 or LOC103633920 or LOC100170245 or LOC103633920 or LOC100170245 or LOC100281562 or LOC100170245 or LOC100281075 or LOC100170245 or LOC103632728 or LOC100170245 or LOC100279774 or LOC100170245 or AC233865.1_FGP004 or LOC100170245 or LOC100501378 or LOC100170245 or LOC100273449 or LOC100170245 or LOC103630940 or LOC100170245 or LOC103630958 or LOC100170245 or LOC100501573 or LOC100170245 or LOC100384551 or LOC100170245 or LOC100274433 or LOC100170245 or LOC100502346 or LOC100170245 or LOC100502346 or LOC100170245 or LOC103631423 or LOC100170245 or GRMZM2G073310 or LOC100170245 or LOC100281133 or LOC100170245 or LOC103630485 or LOC100170245 or LOC100381589 or LOC100170245 or LOC103625986 or LOC100170245 or LOC100191855 or LOC100170245 or LOC103626471 or LOC100170245 or GRMZM2G132671 or LOC100170245 or LOC100381946 or LOC100170245 or LOC100284415 or LOC100170245 or LOC103627167 or LOC100170245 or LOC103627250 or LOC100170245 or LOC100280896 or LOC100170245 or LOC100281673 or LOC100170245 or LOC103627470 or LOC100170245 or LOC100383936 or LOC100170245 or LOC100281409 or LOC100170245 or LOC100281470 or LOC100170245 or LOC100286122 or LOC100170245 or LOC100272782 or LOC100170245 or LOC103653150 or LOC100170245 or LOC100194163 or LOC100170245 or LOC103653432 or LOC100170245 or LOC103653608 or LOC100170245 or LOC103655466 or LOC100170245 or LOC100383603 or LOC100170245 or LOC103654019 or LOC100170245 or LOC100193248 or LOC100170245 or LOC100502487 or LOC100170245 or LOC100382053 or LOC100170245 or LOC100279342 or LOC100170245 or LOC103654776 or LOC100170245 or LOC100193510 or LOC100170245 or LOC103651710 or LOC100170245 or LOC100192707 or LOC100170245 or LOC100192707 or LOC100170245 or GRMZM2G400439 or LOC100170245 or LOC100274494 or LOC100170245 or LOC100274494 or LOC100170245 or uce1 or LOC100170245 or LOC103650422 or LOC100170245 or LOC103650429 or LOC100170245 or LOC100191442 or LOC100170245 or LOC103650877 or LOC100170245 or LOC103650913 or LOC100170245 or LOC103650967 or LOC100170245 or LOC103651059 or LOC100170245 or LOC100194240 or LOC100170245 or LOC100273438 or LOC100170245 or LOC103646011 or LOC100170245 or LOC103646023 or LOC100170245 or LOC100279391 or LOC100170245 or GRMZM2G018059 or LOC100170245 or LOC107305677 or LOC100170245 or LOC100274458 or LOC100170245 or LOC100304346 or LOC100170245 or LOC100281122 or LOC100170245 or LOC100501539 or LOC100170245 or LOC103632256 or LOC100170245 or LOC100281502 or LOC100170245 or LOC100286029 or LOC100170245 or LOC100502260 or LOC100170245 or LOC103636597 or LOC100170245 or LOC103637622 or LOC100170245 or LOC103637627 or LOC100170245 or LOC103644871 or LOC100170245 or LOC100304296 or LOC100170245 or LOC103641388 or LOC100170245 or LOC100382963 or LOC100170245 or LOC100284255 or LOC100170245 or LOC103643542 or LOC100170245 or LOC100276216 or LOC100285280 or LOC100286356 or LOC100285280 or GRMZM2G150489 or LOC100285280 or LOC100286373 or LOC100285280 or LOC103633493 or LOC100285280 or LOC109940548 or LOC100285280 or GRMZM2G025214 or LOC100285280 or LOC103653883 or LOC100285280 or LOC103648456 or LOC100285280 or AY542798.1_FGP003 or LOC100285280 or LOC100278355 or LOC100285280 or LOC100194370 or LOC100285280 or LOC103642284 or LOC100285280 or LOC103640871 or LOC100285280 or LOC100384278 or LOC100285280 or LOC100194220 or LOC100285280 or LOC103641314 or LOC100285280 or LOC103641555 or LOC100285280 or LOC100284248 or LOC100285280 or LOC103641784 or LOC100285280 or LOC100280112 or LOC100285280 or LOC103637786 or LOC100285280 or LOC103637803 or LOC100285280 or LOC103639761 or LOC100285280 or LOC103639799 or LOC100285280 or LOC100279362 or LOC100285280 or LOC100281455 or LOC100285280 or LOC103638392 or LOC100285280 or LOC103638622 or LOC100285280 or LOC103639061 or LOC100285280 or GRMZM2G402015 or LOC100285280 or LOC100383857 or LOC100285280 or LOC100191719 or LOC100285280 or LOC103635779 or LOC100285280 or AC197705.4_FGP006 or LOC100285280 or LOC100191406 or LOC100285280 or LOC100501293 or LOC100285280 or LOC100383455 or LOC100285280 or LOC103636544 or LOC100285280 or LOC100285907 or LOC100285280 or AC191534.3_FGP003 or LOC100285280 or LOC103633920 or LOC100285280 or LOC103633920 or LOC100285280 or LOC100281562 or LOC100285280 or LOC100281075 or LOC100285280 or LOC103632728 or LOC100285280 or LOC100279774 or LOC100285280 or AC233865.1_FGP004 or LOC100285280 or LOC100501378 or LOC100285280 or LOC100273449 or LOC100285280 or LOC103630940 or LOC100285280 or LOC103630958 or LOC100285280 or LOC100501573 or LOC100285280 or LOC100384551 or LOC100285280 or LOC100274433 or LOC100285280 or LOC100502346 or LOC100285280 or LOC100502346 or LOC100285280 or LOC103631423 or LOC100285280 or GRMZM2G073310 or LOC100285280 or LOC100281133 or LOC100285280 or LOC103630485 or LOC100285280 or LOC100381589 or LOC100285280 or LOC103625986 or LOC100285280 or LOC100191855 or LOC100285280 or LOC103626471 or LOC100285280 or GRMZM2G132671 or LOC100285280 or LOC100381946 or LOC100285280 or LOC100284415 or LOC100285280 or LOC103627167 or LOC100285280 or LOC103627250 or LOC100285280 or LOC100280896 or LOC100285280 or LOC100281673 or LOC100285280 or LOC103627470 or LOC100285280 or LOC100383936 or LOC100285280 or LOC100281409 or LOC100285280 or LOC100281470 or LOC100285280 or LOC100286122 or LOC100285280 or LOC100272782 or LOC100285280 or LOC103653150 or LOC100285280 or LOC100194163 or LOC100285280 or LOC103653432 or LOC100285280 or LOC103653608 or LOC100285280 or LOC103655466 or LOC100285280 or LOC100383603 or LOC100285280 or LOC103654019 or LOC100285280 or LOC100193248 or LOC100285280 or LOC100502487 or LOC100285280 or LOC100382053 or LOC100285280 or LOC100279342 or LOC100285280 or LOC103654776 or LOC100285280 or LOC100193510 or LOC100285280 or LOC103651710 or LOC100285280 or LOC100192707 or LOC100285280 or LOC100192707 or LOC100285280 or GRMZM2G400439 or LOC100285280 or LOC100274494 or LOC100285280 or LOC100274494 or LOC100285280 or uce1 or LOC100285280 or LOC103650422 or LOC100285280 or LOC103650429 or LOC100285280 or LOC100191442 or LOC100285280 or LOC103650877 or LOC100285280 or LOC103650913 or LOC100285280 or LOC103650967 or LOC100285280 or LOC103651059 or LOC100285280 or LOC100194240 or LOC100285280 or LOC100273438 or LOC100285280 or LOC103646011 or LOC100285280 or LOC103646023 or LOC100285280 or LOC100279391 or LOC100285280 or GRMZM2G018059 or LOC100285280 or LOC107305677 or LOC100285280 or LOC100274458 or LOC100285280 or LOC100304346 or LOC100285280 or LOC100281122 or LOC100285280 or LOC100501539 or LOC100285280 or LOC103632256 or LOC100285280 or LOC100281502 or LOC100285280 or LOC100286029 or LOC100285280 or LOC100502260 or LOC100285280 or LOC103636597 or LOC100285280 or LOC103637622 or LOC100285280 or LOC103637627 or LOC100285280 or LOC103644871 or LOC100285280 or LOC100304296 or LOC100285280 or LOC103641388 or LOC100285280 or LOC100382963 or LOC100285280 or LOC100284255 or LOC100285280 or LOC103643542 or LOC100285280 or LOC100276216 or LOC100286356 or GRMZM2G150489 or LOC100286356 or LOC100286373 or LOC100286356 or LOC103633493 or LOC100286356 or LOC109940548 or LOC100286356 or GRMZM2G025214 or LOC100286356 or LOC103653883 or LOC100286356 or LOC103648456 or LOC100286356 or AY542798.1_FGP003 or LOC100286356 or LOC100278355 or LOC100286356 or LOC100194370 or LOC100286356 or LOC103642284 or LOC100286356 or LOC103640871 or LOC100286356 or LOC100384278 or LOC100286356 or LOC100194220 or LOC100286356 or LOC103641314 or LOC100286356 or LOC103641555 or LOC100286356 or LOC100284248 or LOC100286356 or LOC103641784 or LOC100286356 or LOC100280112 or LOC100286356 or LOC103637786 or LOC100286356 or LOC103637803 or LOC100286356 or LOC103639761 or LOC100286356 or LOC103639799 or LOC100286356 or LOC100279362 or LOC100286356 or LOC100281455 or LOC100286356 or LOC103638392 or LOC100286356 or LOC103638622 or LOC100286356 or LOC103639061 or LOC100286356 or GRMZM2G402015 or LOC100286356 or LOC100383857 or LOC100286356 or LOC100191719 or LOC100286356 or LOC103635779 or LOC100286356 or AC197705.4_FGP006 or LOC100286356 or LOC100191406 or LOC100286356 or LOC100501293 or LOC100286356 or LOC100383455 or LOC100286356 or LOC103636544 or LOC100286356 or LOC100285907 or LOC100286356 or AC191534.3_FGP003 or LOC100286356 or LOC103633920 or LOC100286356 or LOC103633920 or LOC100286356 or LOC100281562 or LOC100286356 or LOC100281075 or LOC100286356 or LOC103632728 or LOC100286356 or LOC100279774 or LOC100286356 or AC233865.1_FGP004 or LOC100286356 or LOC100501378 or LOC100286356 or LOC100273449 or LOC100286356 or LOC103630940 or LOC100286356 or LOC103630958 or LOC100286356 or LOC100501573 or LOC100286356 or LOC100384551 or LOC100286356 or LOC100274433 or LOC100286356 or LOC100502346 or LOC100286356 or LOC100502346 or LOC100286356 or LOC103631423 or LOC100286356 or GRMZM2G073310 or LOC100286356 or LOC100281133 or LOC100286356 or LOC103630485 or LOC100286356 or LOC100381589 or LOC100286356 or LOC103625986 or LOC100286356 or LOC100191855 or LOC100286356 or LOC103626471 or LOC100286356 or GRMZM2G132671 or LOC100286356 or LOC100381946 or LOC100286356 or LOC100284415 or LOC100286356 or LOC103627167 or LOC100286356 or LOC103627250 or LOC100286356 or LOC100280896 or LOC100286356 or LOC100281673 or LOC100286356 or LOC103627470 or LOC100286356 or LOC100383936 or LOC100286356 or LOC100281409 or LOC100286356 or LOC100281470 or LOC100286356 or LOC100286122 or LOC100286356 or LOC100272782 or LOC100286356 or LOC103653150 or LOC100286356 or LOC100194163 or LOC100286356 or LOC103653432 or LOC100286356 or LOC103653608 or LOC100286356 or LOC103655466 or LOC100286356 or LOC100383603 or LOC100286356 or LOC103654019 or LOC100286356 or LOC100193248 or LOC100286356 or LOC100502487 or LOC100286356 or LOC100382053 or LOC100286356 or LOC100279342 or LOC100286356 or LOC103654776 or LOC100286356 or LOC100193510 or LOC100286356 or LOC103651710 or LOC100286356 or LOC100192707 or LOC100286356 or LOC100192707 or LOC100286356 or GRMZM2G400439 or LOC100286356 or LOC100274494 or LOC100286356 or LOC100274494 or LOC100286356 or uce1 or LOC100286356 or LOC103650422 or LOC100286356 or LOC103650429 or LOC100286356 or LOC100191442 or LOC100286356 or LOC103650877 or LOC100286356 or LOC103650913 or LOC100286356 or LOC103650967 or LOC100286356 or LOC103651059 or LOC100286356 or LOC100194240 or LOC100286356 or LOC100273438 or LOC100286356 or LOC103646011 or LOC100286356 or LOC103646023 or LOC100286356 or LOC100279391 or LOC100286356 or GRMZM2G018059 or LOC100286356 or LOC107305677 or LOC100286356 or LOC100274458 or LOC100286356 or LOC100304346 or LOC100286356 or LOC100281122 or LOC100286356 or LOC100501539 or LOC100286356 or LOC103632256 or LOC100286356 or LOC100281502 or LOC100286356 or LOC100286029 or LOC100286356 or LOC100502260 or LOC100286356 or LOC103636597 or LOC100286356 or LOC103637622 or LOC100286356 or LOC103637627 or LOC100286356 or LOC103644871 or LOC100286356 or LOC100304296 or LOC100286356 or LOC103641388 or LOC100286356 or LOC100382963 or LOC100286356 or LOC100284255 or LOC100286356 or LOC103643542 or LOC100286356 or LOC100276216 or GRMZM2G150489 or LOC100286373 or GRMZM2G150489 or LOC103633493 or GRMZM2G150489 or LOC109940548 or GRMZM2G150489 or GRMZM2G025214 or GRMZM2G150489 or LOC103653883 or GRMZM2G150489 or LOC103648456 or GRMZM2G150489 or AY542798.1_FGP003 or GRMZM2G150489 or LOC100278355 or GRMZM2G150489 or LOC100194370 or GRMZM2G150489 or LOC103642284 or GRMZM2G150489 or LOC103640871 or GRMZM2G150489 or LOC100384278 or GRMZM2G150489 or LOC100194220 or GRMZM2G150489 or LOC103641314 or GRMZM2G150489 or LOC103641555 or GRMZM2G150489 or LOC100284248 or GRMZM2G150489 or LOC103641784 or GRMZM2G150489 or LOC100280112 or GRMZM2G150489 or LOC103637786 or GRMZM2G150489 or LOC103637803 or GRMZM2G150489 or LOC103639761 or GRMZM2G150489 or LOC103639799 or GRMZM2G150489 or LOC100279362 or GRMZM2G150489 or LOC100281455 or GRMZM2G150489 or LOC103638392 or GRMZM2G150489 or LOC103638622 or GRMZM2G150489 or LOC103639061 or GRMZM2G150489 or GRMZM2G402015 or GRMZM2G150489 or LOC100383857 or GRMZM2G150489 or LOC100191719 or GRMZM2G150489 or LOC103635779 or GRMZM2G150489 or AC197705.4_FGP006 or GRMZM2G150489 or LOC100191406 or GRMZM2G150489 or LOC100501293 or GRMZM2G150489 or LOC100383455 or GRMZM2G150489 or LOC103636544 or GRMZM2G150489 or LOC100285907 or GRMZM2G150489 or AC191534.3_FGP003 or GRMZM2G150489 or LOC103633920 or GRMZM2G150489 or LOC103633920 or GRMZM2G150489 or LOC100281562 or GRMZM2G150489 or LOC100281075 or GRMZM2G150489 or LOC103632728 or GRMZM2G150489 or LOC100279774 or GRMZM2G150489 or AC233865.1_FGP004 or GRMZM2G150489 or LOC100501378 or GRMZM2G150489 or LOC100273449 or GRMZM2G150489 or LOC103630940 or GRMZM2G150489 or LOC103630958 or GRMZM2G150489 or LOC100501573 or GRMZM2G150489 or LOC100384551 or GRMZM2G150489 or LOC100274433 or GRMZM2G150489 or LOC100502346 or GRMZM2G150489 or LOC100502346 or GRMZM2G150489 or LOC103631423 or GRMZM2G150489 or GRMZM2G073310 or GRMZM2G150489 or LOC100281133 or GRMZM2G150489 or LOC103630485 or GRMZM2G150489 or LOC100381589 or GRMZM2G150489 or LOC103625986 or GRMZM2G150489 or LOC100191855 or GRMZM2G150489 or LOC103626471 or GRMZM2G150489 or GRMZM2G132671 or GRMZM2G150489 or LOC100381946 or GRMZM2G150489 or LOC100284415 or GRMZM2G150489 or LOC103627167 or GRMZM2G150489 or LOC103627250 or GRMZM2G150489 or LOC100280896 or GRMZM2G150489 or LOC100281673 or GRMZM2G150489 or LOC103627470 or GRMZM2G150489 or LOC100383936 or GRMZM2G150489 or LOC100281409 or GRMZM2G150489 or LOC100281470 or GRMZM2G150489 or LOC100286122 or GRMZM2G150489 or LOC100272782 or GRMZM2G150489 or LOC103653150 or GRMZM2G150489 or LOC100194163 or GRMZM2G150489 or LOC103653432 or GRMZM2G150489 or LOC103653608 or GRMZM2G150489 or LOC103655466 or GRMZM2G150489 or LOC100383603 or GRMZM2G150489 or LOC103654019 or GRMZM2G150489 or LOC100193248 or GRMZM2G150489 or LOC100502487 or GRMZM2G150489 or LOC100382053 or GRMZM2G150489 or LOC100279342 or GRMZM2G150489 or LOC103654776 or GRMZM2G150489 or LOC100193510 or GRMZM2G150489 or LOC103651710 or GRMZM2G150489 or LOC100192707 or GRMZM2G150489 or LOC100192707 or GRMZM2G150489 or GRMZM2G400439 or GRMZM2G150489 or LOC100274494 or GRMZM2G150489 or LOC100274494 or GRMZM2G150489 or uce1 or GRMZM2G150489 or LOC103650422 or GRMZM2G150489 or LOC103650429 or GRMZM2G150489 or LOC100191442 or GRMZM2G150489 or LOC103650877 or GRMZM2G150489 or LOC103650913 or GRMZM2G150489 or LOC103650967 or GRMZM2G150489 or LOC103651059 or GRMZM2G150489 or LOC100194240 or GRMZM2G150489 or LOC100273438 or GRMZM2G150489 or LOC103646011 or GRMZM2G150489 or LOC103646023 or GRMZM2G150489 or LOC100279391 or GRMZM2G150489 or GRMZM2G018059 or GRMZM2G150489 or LOC107305677 or GRMZM2G150489 or LOC100274458 or GRMZM2G150489 or LOC100304346 or GRMZM2G150489 or LOC100281122 or GRMZM2G150489 or LOC100501539 or GRMZM2G150489 or LOC103632256 or GRMZM2G150489 or LOC100281502 or GRMZM2G150489 or LOC100286029 or GRMZM2G150489 or LOC100502260 or GRMZM2G150489 or LOC103636597 or GRMZM2G150489 or LOC103637622 or GRMZM2G150489 or LOC103637627 or GRMZM2G150489 or LOC103644871 or GRMZM2G150489 or LOC100304296 or GRMZM2G150489 or LOC103641388 or GRMZM2G150489 or LOC100382963 or GRMZM2G150489 or LOC100284255 or GRMZM2G150489 or LOC103643542 or GRMZM2G150489 or LOC100276216 or LOC100286373 or LOC103633493 or LOC100286373 or LOC109940548 or LOC100286373 or GRMZM2G025214 or LOC100286373 or LOC103653883 or LOC100286373 or LOC103648456 or LOC100286373 or AY542798.1_FGP003 or LOC100286373 or LOC100278355 or LOC100286373 or LOC100194370 or LOC100286373 or LOC103642284 or LOC100286373 or LOC103640871 or LOC100286373 or LOC100384278 or LOC100286373 or LOC100194220 or LOC100286373 or LOC103641314 or LOC100286373 or LOC103641555 or LOC100286373 or LOC100284248 or LOC100286373 or LOC103641784 or LOC100286373 or LOC100280112 or LOC100286373 or LOC103637786 or LOC100286373 or LOC103637803 or LOC100286373 or LOC103639761 or LOC100286373 or LOC103639799 or LOC100286373 or LOC100279362 or LOC100286373 or LOC100281455 or LOC100286373 or LOC103638392 or LOC100286373 or LOC103638622 or LOC100286373 or LOC103639061 or LOC100286373 or GRMZM2G402015 or LOC100286373 or LOC100383857 or LOC100286373 or LOC100191719 or LOC100286373 or LOC103635779 or LOC100286373 or AC197705.4_FGP006 or LOC100286373 or LOC100191406 or LOC100286373 or LOC100501293 or LOC100286373 or LOC100383455 or LOC100286373 or LOC103636544 or LOC100286373 or LOC100285907 or LOC100286373 or AC191534.3_FGP003 or LOC100286373 or LOC103633920 or LOC100286373 or LOC103633920 or LOC100286373 or LOC100281562 or LOC100286373 or LOC100281075 or LOC100286373 or LOC103632728 or LOC100286373 or LOC100279774 or LOC100286373 or AC233865.1_FGP004 or LOC100286373 or LOC100501378 or LOC100286373 or LOC100273449 or LOC100286373 or LOC103630940 or LOC100286373 or LOC103630958 or LOC100286373 or LOC100501573 or LOC100286373 or LOC100384551 or LOC100286373 or LOC100274433 or LOC100286373 or LOC100502346 or LOC100286373 or LOC100502346 or LOC100286373 or LOC103631423 or LOC100286373 or GRMZM2G073310 or LOC100286373 or LOC100281133 or LOC100286373 or LOC103630485 or LOC100286373 or LOC100381589 or LOC100286373 or LOC103625986 or LOC100286373 or LOC100191855 or LOC100286373 or LOC103626471 or LOC100286373 or GRMZM2G132671 or LOC100286373 or LOC100381946 or LOC100286373 or LOC100284415 or LOC100286373 or LOC103627167 or LOC100286373 or LOC103627250 or LOC100286373 or LOC100280896 or LOC100286373 or LOC100281673 or LOC100286373 or LOC103627470 or LOC100286373 or LOC100383936 or LOC100286373 or LOC100281409 or LOC100286373 or LOC100281470 or LOC100286373 or LOC100286122 or LOC100286373 or LOC100272782 or LOC100286373 or LOC103653150 or LOC100286373 or LOC100194163 or LOC100286373 or LOC103653432 or LOC100286373 or LOC103653608 or LOC100286373 or LOC103655466 or LOC100286373 or LOC100383603 or LOC100286373 or LOC103654019 or LOC100286373 or LOC100193248 or LOC100286373 or LOC100502487 or LOC100286373 or LOC100382053 or LOC100286373 or LOC100279342 or LOC100286373 or LOC103654776 or LOC100286373 or LOC100193510 or LOC100286373 or LOC103651710 or LOC100286373 or LOC100192707 or LOC100286373 or LOC100192707 or LOC100286373 or GRMZM2G400439 or LOC100286373 or LOC100274494 or LOC100286373 or LOC100274494 or LOC100286373 or uce1 or LOC100286373 or LOC103650422 or LOC100286373 or LOC103650429 or LOC100286373 or LOC100191442 or LOC100286373 or LOC103650877 or LOC100286373 or LOC103650913 or LOC100286373 or LOC103650967 or LOC100286373 or LOC103651059 or LOC100286373 or LOC100194240 or LOC100286373 or LOC100273438 or LOC100286373 or LOC103646011 or LOC100286373 or LOC103646023 or LOC100286373 or LOC100279391 or LOC100286373 or GRMZM2G018059 or LOC100286373 or LOC107305677 or LOC100286373 or LOC100274458 or LOC100286373 or LOC100304346 or LOC100286373 or LOC100281122 or LOC100286373 or LOC100501539 or LOC100286373 or LOC103632256 or LOC100286373 or LOC100281502 or LOC100286373 or LOC100286029 or LOC100286373 or LOC100502260 or LOC100286373 or LOC103636597 or LOC100286373 or LOC103637622 or LOC100286373 or LOC103637627 or LOC100286373 or LOC103644871 or LOC100286373 or LOC100304296 or LOC100286373 or LOC103641388 or LOC100286373 or LOC100382963 or LOC100286373 or LOC100284255 or LOC100286373 or LOC103643542 or LOC100286373 or LOC100276216 or LOC103633493 or LOC109940548 or LOC103633493 or GRMZM2G025214 or LOC103633493 or LOC103653883 or LOC103633493 or LOC103648456 or LOC103633493 or AY542798.1_FGP003 or LOC103633493 or LOC100278355 or LOC103633493 or LOC100194370 or LOC103633493 or LOC103642284 or LOC103633493 or LOC103640871 or LOC103633493 or LOC100384278 or LOC103633493 or LOC100194220 or LOC103633493 or LOC103641314 or LOC103633493 or LOC103641555 or LOC103633493 or LOC100284248 or LOC103633493 or LOC103641784 or LOC103633493 or LOC100280112 or LOC103633493 or LOC103637786 or LOC103633493 or LOC103637803 or LOC103633493 or LOC103639761 or LOC103633493 or LOC103639799 or LOC103633493 or LOC100279362 or LOC103633493 or LOC100281455 or LOC103633493 or LOC103638392 or LOC103633493 or LOC103638622 or LOC103633493 or LOC103639061 or LOC103633493 or GRMZM2G402015 or LOC103633493 or LOC100383857 or LOC103633493 or LOC100191719 or LOC103633493 or LOC103635779 or LOC103633493 or AC197705.4_FGP006 or LOC103633493 or LOC100191406 or LOC103633493 or LOC100501293 or LOC103633493 or LOC100383455 or LOC103633493 or LOC103636544 or LOC103633493 or LOC100285907 or LOC103633493 or AC191534.3_FGP003 or LOC103633493 or LOC103633920 or LOC103633493 or LOC103633920 or LOC103633493 or LOC100281562 or LOC103633493 or LOC100281075 or LOC103633493 or LOC103632728 or LOC103633493 or LOC100279774 or LOC103633493 or AC233865.1_FGP004 or LOC103633493 or LOC100501378 or LOC103633493 or LOC100273449 or LOC103633493 or LOC103630940 or LOC103633493 or LOC103630958 or LOC103633493 or LOC100501573 or LOC103633493 or LOC100384551 or LOC103633493 or LOC100274433 or LOC103633493 or LOC100502346 or LOC103633493 or LOC100502346 or LOC103633493 or LOC103631423 or LOC103633493 or GRMZM2G073310 or LOC103633493 or LOC100281133 or LOC103633493 or LOC103630485 or LOC103633493 or LOC100381589 or LOC103633493 or LOC103625986 or LOC103633493 or LOC100191855 or LOC103633493 or LOC103626471 or LOC103633493 or GRMZM2G132671 or LOC103633493 or LOC100381946 or LOC103633493 or LOC100284415 or LOC103633493 or LOC103627167 or LOC103633493 or LOC103627250 or LOC103633493 or LOC100280896 or LOC103633493 or LOC100281673 or LOC103633493 or LOC103627470 or LOC103633493 or LOC100383936 or LOC103633493 or LOC100281409 or LOC103633493 or LOC100281470 or LOC103633493 or LOC100286122 or LOC103633493 or LOC100272782 or LOC103633493 or LOC103653150 or LOC103633493 or LOC100194163 or LOC103633493 or LOC103653432 or LOC103633493 or LOC103653608 or LOC103633493 or LOC103655466 or LOC103633493 or LOC100383603 or LOC103633493 or LOC103654019 or LOC103633493 or LOC100193248 or LOC103633493 or LOC100502487 or LOC103633493 or LOC100382053 or LOC103633493 or LOC100279342 or LOC103633493 or LOC103654776 or LOC103633493 or LOC100193510 or LOC103633493 or LOC103651710 or LOC103633493 or LOC100192707 or LOC103633493 or LOC100192707 or LOC103633493 or GRMZM2G400439 or LOC103633493 or LOC100274494 or LOC103633493 or LOC100274494 or LOC103633493 or uce1 or LOC103633493 or LOC103650422 or LOC103633493 or LOC103650429 or LOC103633493 or LOC100191442 or LOC103633493 or LOC103650877 or LOC103633493 or LOC103650913 or LOC103633493 or LOC103650967 or LOC103633493 or LOC103651059 or LOC103633493 or LOC100194240 or LOC103633493 or LOC100273438 or LOC103633493 or LOC103646011 or LOC103633493 or LOC103646023 or LOC103633493 or LOC100279391 or LOC103633493 or GRMZM2G018059 or LOC103633493 or LOC107305677 or LOC103633493 or LOC100274458 or LOC103633493 or LOC100304346 or LOC103633493 or LOC100281122 or LOC103633493 or LOC100501539 or LOC103633493 or LOC103632256 or LOC103633493 or LOC100281502 or LOC103633493 or LOC100286029 or LOC103633493 or LOC100502260 or LOC103633493 or LOC103636597 or LOC103633493 or LOC103637622 or LOC103633493 or LOC103637627 or LOC103633493 or LOC103644871 or LOC103633493 or LOC100304296 or LOC103633493 or LOC103641388 or LOC103633493 or LOC100382963 or LOC103633493 or LOC100284255 or LOC103633493 or LOC103643542 or LOC103633493 or LOC100276216 or LOC109940548 or GRMZM2G025214 or LOC109940548 or LOC103653883 or LOC109940548 or LOC103648456 or LOC109940548 or AY542798.1_FGP003 or LOC109940548 or LOC100278355 or LOC109940548 or LOC100194370 or LOC109940548 or LOC103642284 or LOC109940548 or LOC103640871 or LOC109940548 or LOC100384278 or LOC109940548 or LOC100194220 or LOC109940548 or LOC103641314 or LOC109940548 or LOC103641555 or LOC109940548 or LOC100284248 or LOC109940548 or LOC103641784 or LOC109940548 or LOC100280112 or LOC109940548 or LOC103637786 or LOC109940548 or LOC103637803 or LOC109940548 or LOC103639761 or LOC109940548 or LOC103639799 or LOC109940548 or LOC100279362 or LOC109940548 or LOC100281455 or LOC109940548 or LOC103638392 or LOC109940548 or LOC103638622 or LOC109940548 or LOC103639061 or LOC109940548 or GRMZM2G402015 or LOC109940548 or LOC100383857 or LOC109940548 or LOC100191719 or LOC109940548 or LOC103635779 or LOC109940548 or AC197705.4_FGP006 or LOC109940548 or LOC100191406 or LOC109940548 or LOC100501293 or LOC109940548 or LOC100383455 or LOC109940548 or LOC103636544 or LOC109940548 or LOC100285907 or LOC109940548 or AC191534.3_FGP003 or LOC109940548 or LOC103633920 or LOC109940548 or LOC103633920 or LOC109940548 or LOC100281562 or LOC109940548 or LOC100281075 or LOC109940548 or LOC103632728 or LOC109940548 or LOC100279774 or LOC109940548 or AC233865.1_FGP004 or LOC109940548 or LOC100501378 or LOC109940548 or LOC100273449 or LOC109940548 or LOC103630940 or LOC109940548 or LOC103630958 or LOC109940548 or LOC100501573 or LOC109940548 or LOC100384551 or LOC109940548 or LOC100274433 or LOC109940548 or LOC100502346 or LOC109940548 or LOC100502346 or LOC109940548 or LOC103631423 or LOC109940548 or GRMZM2G073310 or LOC109940548 or LOC100281133 or LOC109940548 or LOC103630485 or LOC109940548 or LOC100381589 or LOC109940548 or LOC103625986 or LOC109940548 or LOC100191855 or LOC109940548 or LOC103626471 or LOC109940548 or GRMZM2G132671 or LOC109940548 or LOC100381946 or LOC109940548 or LOC100284415 or LOC109940548 or LOC103627167 or LOC109940548 or LOC103627250 or LOC109940548 or LOC100280896 or LOC109940548 or LOC100281673 or LOC109940548 or LOC103627470 or LOC109940548 or LOC100383936 or LOC109940548 or LOC100281409 or LOC109940548 or LOC100281470 or LOC109940548 or LOC100286122 or LOC109940548 or LOC100272782 or LOC109940548 or LOC103653150 or LOC109940548 or LOC100194163 or LOC109940548 or LOC103653432 or LOC109940548 or LOC103653608 or LOC109940548 or LOC103655466 or LOC109940548 or LOC100383603 or LOC109940548 or LOC103654019 or LOC109940548 or LOC100193248 or LOC109940548 or LOC100502487 or LOC109940548 or LOC100382053 or LOC109940548 or LOC100279342 or LOC109940548 or LOC103654776 or LOC109940548 or LOC100193510 or LOC109940548 or LOC103651710 or LOC109940548 or LOC100192707 or LOC109940548 or LOC100192707 or LOC109940548 or GRMZM2G400439 or LOC109940548 or LOC100274494 or LOC109940548 or LOC100274494 or LOC109940548 or uce1 or LOC109940548 or LOC103650422 or LOC109940548 or LOC103650429 or LOC109940548 or LOC100191442 or LOC109940548 or LOC103650877 or LOC109940548 or LOC103650913 or LOC109940548 or LOC103650967 or LOC109940548 or LOC103651059 or LOC109940548 or LOC100194240 or LOC109940548 or LOC100273438 or LOC109940548 or LOC103646011 or LOC109940548 or LOC103646023 or LOC109940548 or LOC100279391 or LOC109940548 or GRMZM2G018059 or LOC109940548 or LOC107305677 or LOC109940548 or LOC100274458 or LOC109940548 or LOC100304346 or LOC109940548 or LOC100281122 or LOC109940548 or LOC100501539 or LOC109940548 or LOC103632256 or LOC109940548 or LOC100281502 or LOC109940548 or LOC100286029 or LOC109940548 or LOC100502260 or LOC109940548 or LOC103636597 or LOC109940548 or LOC103637622 or LOC109940548 or LOC103637627 or LOC109940548 or LOC103644871 or LOC109940548 or LOC100304296 or LOC109940548 or LOC103641388 or LOC109940548 or LOC100382963 or LOC109940548 or LOC100284255 or LOC109940548 or LOC103643542 or LOC109940548 or LOC100276216 or GRMZM2G025214 or LOC103653883 or GRMZM2G025214 or LOC103648456 or GRMZM2G025214 or AY542798.1_FGP003 or GRMZM2G025214 or LOC100278355 or GRMZM2G025214 or LOC100194370 or GRMZM2G025214 or LOC103642284 or GRMZM2G025214 or LOC103640871 or GRMZM2G025214 or LOC100384278 or GRMZM2G025214 or LOC100194220 or GRMZM2G025214 or LOC103641314 or GRMZM2G025214 or LOC103641555 or GRMZM2G025214 or LOC100284248 or GRMZM2G025214 or LOC103641784 or GRMZM2G025214 or LOC100280112 or GRMZM2G025214 or LOC103637786 or GRMZM2G025214 or LOC103637803 or GRMZM2G025214 or LOC103639761 or GRMZM2G025214 or LOC103639799 or GRMZM2G025214 or LOC100279362 | -